Transport in Escherichia coli K-12 (part 3 of 4)
Subsystem of Escherichia_coli_K12_SEED_model (yw595/SEED), a genome-scale metabolic model of Escherichia coli K-12. It holds 683 reactions and 221 genes.
The model file names no subsystems; reactions are grouped by the subsystem or pathway that their identifiers have in BiGG, VMH, KEGG or MetaCyc, so a group may be only a fragment of its pathway.

- H2O [cytosol] + ATP [cytosol] + Glycerophosphoglycerol [perisplam] → ADP [cytosol] + Phosphate [cytosol] + H+ [cytosol] + Glycerophosphoglycerol [cytosol]. sn-glycerol-3-phosphoglycerol transport via ABC system (periplasm), encoded by b3452andb3453andb3450andb3451.
- sn-glycero-3-Phospho-1-inositol [extracellular] ⇌ sn-glycero-3-Phospho-1-inositol [perisplam]. glycero-3-phospho-1-inositol transport via diffusion (extracellular to periplasm), encoded by b0241orb0929orb1377orb2215.
- H2O [cytosol] + ATP [cytosol] + sn-glycero-3-Phospho-1-inositol [perisplam] → ADP [cytosol] + Phosphate [cytosol] + H+ [cytosol] + sn-glycero-3-Phospho-1-inositol [cytosol]. sn-glycerol-3-phosphoethanolamine transport via ABC system (periplasm), encoded by b3452andb3453andb3450andb3451.
- Glycerophosphoserine [extracellular] ⇌ Glycerophosphoserine [perisplam]. glycerophosphserine transport via diffusion (extracellular to periplasm), encoded by b0241orb0929orb1377orb2215.
- H2O [cytosol] + ATP [cytosol] + Glycerophosphoserine [perisplam] → ADP [cytosol] + Phosphate [cytosol] + H+ [cytosol] + Glycerophosphoserine [cytosol]. sn-glycerol-3-phosphoserine transport via ABC system (periplasm), encoded by b3452andb3453andb3450andb3451.
- D-glucose-6-phosphate [extracellular] ⇌ D-glucose-6-phosphate [perisplam]. glucose 6-phosphate transport via diffusion (extracellular to periplasm), encoded by b0241orb0929orb1377orb2215.
- D-Galactose 1-phosphate [extracellular] ⇌ D-Galactose 1-phosphate [perisplam]. D-galactose 1-phosphate transport via diffusion (extracellular to periplasm), encoded by b0241orb0929orb1377orb2215.
- beta D-Galactose [extracellular] ⇌ beta D-Galactose [perisplam]. beta D-galactose transport via diffusion (extracellular to periplasm), encoded by b0241orb0929orb1377orb2215.
- L-Galactonate [extracellular] ⇌ L-Galactonate [perisplam]. L-galactonate transport via diffusion (extracellular to periplasm), encoded by b2215orb1377orb0929orb0241.
- H+ [perisplam] + L-Galactonate [perisplam] ⇌ H+ [cytosol] + L-Galactonate [cytosol]. L-galactonate transport via proton symport (periplasm), encoded by lgoT [b4356].
- D-Galactonate [extracellular] ⇌ D-Galactonate [perisplam]. D-galactonate transport via diffusion (extracellular to periplasm), encoded by b0241orb0929orb1377orb2215.
- H+ [perisplam] + D-Galactonate [perisplam] ⇌ H+ [cytosol] + D-Galactonate [cytosol]. D-galactonate transport via proton symport (periplasm), encoded by dgoT [b3691].
- D-Mucic acid [extracellular] ⇌ D-Mucic acid [perisplam]. D-galactarte transport via diffusion (extracellular to periplasm), encoded by b0241orb0929orb1377orb2215.
- H+ [perisplam] + D-Mucic acid [perisplam] ⇌ H+ [cytosol] + D-Mucic acid [cytosol]. D-galactarte transport via proton symport, reversible (periplasm) (EC 2.A.3.1.-), encoded by b2789orb3127.
- Galactose [extracellular] ⇌ Galactose [perisplam]. D-galactose transport via diffusion (extracellular to periplasm), encoded by b0241orb0929orb1377orb2215.
- H2O [cytosol] + ATP [cytosol] + Galactose [perisplam] → ADP [cytosol] + Phosphate [cytosol] + H+ [cytosol] + Galactose [cytosol]. D-galactose transport via ABC system (periplasm), encoded by b2149andb2150andb2148.
- H+ [perisplam] + Galactose [perisplam] ⇌ H+ [cytosol] + Galactose [cytosol]. D-galactose transport in via proton symport (periplasm), encoded by galP [b2943].
- Dulcose [extracellular] ⇌ Dulcose [perisplam]. Galactitol transport via diffusion (extracellular to periplasm), encoded by b0241orb0929orb1377orb2215.
- D-Galacturonate [extracellular] ⇌ D-Galacturonate [perisplam]. D-galacturonate transport via diffusion (extracellular to periplasm), encoded by b0241orb0929orb1377orb2215.
- H+ [perisplam] + D-Galacturonate [perisplam] ⇌ H+ [cytosol] + D-Galacturonate [cytosol]. D-galacturonate transport via proton symport, reversible (periplasm) (EC 2.A.1.14.-), encoded by exuT [b3093].
- D-Glucosamine phosphate [extracellular] ⇌ D-Glucosamine phosphate [perisplam]. D-glucosamine 6-phosphate transport via diffusion (extracellular to periplasm), encoded by b0241orb0929orb1377orb2215.
- GLUM [extracellular] ⇌ GLUM [perisplam]. D-glucosamine transport via diffusion (extracellular to periplasm), encoded by b0241orb0929orb1377orb2215.
- GDP [extracellular] ⇌ GDP [perisplam]. GDP transport via diffusion (extracellular to periplasm), encoded by b0241orb1377orb2215orb0929.
- GLCN [extracellular] ⇌ GLCN [perisplam]. D-gluconate transport via diffusion (extracellular to periplasm), encoded by b0241orb0929orb1377orb2215.
- H+ [perisplam] + GLCN [perisplam] ⇌ H+ [cytosol] + GLCN [cytosol]. D-gluconate transport via proton symport, reversible (periplasm), encoded by b3415orb4265orb4321orb4476.
- D-Glucarate [extracellular] ⇌ D-Glucarate [perisplam]. D-glucarate transport via diffusion (extracellular to periplasm), encoded by b0241orb0929orb1377orb2215.
- H+ [perisplam] + D-Glucarate [perisplam] ⇌ H+ [cytosol] + D-Glucarate [cytosol]. D-glucarate transport via proton symport, reversible (periplasm) (EC 2.A.3.1.-), encoded by b3127orb2789.
- D-Glucose [extracellular] ⇌ D-Glucose [perisplam]. glucose transport via diffusion (extracellular to periplasm), encoded by ((b0241orb0929orb1377orb2215)) or (lamB [b4036]).
- H2O [cytosol] + ATP [cytosol] + D-Glucose [perisplam] → ADP [cytosol] + Phosphate [cytosol] + D-Glucose [cytosol] + H+ [cytosol]. D-glucose transport via ABC system (periplasm) (EC 7.5.2.-), encoded by b2149andb2150andb2148.
- H2O [perisplam] + D-Glucose [perisplam] + Ubiquinone-8 [cytosol] → H+ [perisplam] + GLCN [perisplam] + Ubiquinol-8 [cytosol]. Glucose dehydrogenase (ubiquinone-8 as acceptor) (periplasm), encoded by b0124orb0837.
- D-Glucuronate 1-phosphate [extracellular] ⇌ D-Glucuronate 1-phosphate [perisplam]. D-glucuronate 1-phosphate transport via diffusion (extracellular to periplasm), encoded by b0241orb0929orb1377orb2215.
- Glucuronate [extracellular] ⇌ Glucuronate [perisplam]. D-glucuronat transport via diffusion (extracellular to periplasm), encoded by b0241orb0929orb1377orb2215.
- H+ [perisplam] + Glucuronate [perisplam] ⇌ H+ [cytosol] + Glucuronate [cytosol]. D-glucuronate transport via proton symport, reversible (periplasm) (EC 2.A.1.14.-), encoded by b3909orb3093.
- L-Glutamine [extracellular] ⇌ L-Glutamine [perisplam]. L-glutamine transport via diffusion (extracellular to periplasm), encoded by b0929orb1377orb2215orb0241.
- H2O [cytosol] + ATP [cytosol] + L-Glutamine [perisplam] → ADP [cytosol] + Phosphate [cytosol] + L-Glutamine [cytosol] + H+ [cytosol]. L-glutamine transport via ABC system (periplasm) (EC 3.6.3.21, 7.4.2.1), encoded by b0811andb0810andb0809.
- L-Glutamate [extracellular] ⇌ L-Glutamate [perisplam]. L-glutamate transport via diffusion (extracellular to periplasm), encoded by b0241orb0929orb1377orb2215.
- H2O [cytosol] + ATP [cytosol] + L-Glutamate [perisplam] → ADP [cytosol] + Phosphate [cytosol] + L-Glutamate [cytosol] + H+ [cytosol]. L-glutamate transport via ABC system (periplasm) (EC 3.6.3.21), encoded by b0655andb0654andb0653andb0652.
- D-Glyceraldehyde [extracellular] ⇌ D-Glyceraldehyde [perisplam]. Glyceraldehyde transport via diffusion (extracellular to periplasm), encoded by b0241orb0929orb1377orb2215.
- D-Glyceraldehyde [perisplam] ⇌ D-Glyceraldehyde [cytosol]. Glyceraldehyde facilitated diffusion (periplasm), encoded by glpF [b3927].
- BET [extracellular] ⇌ BET [perisplam]. Glycine betaine transport via diffusion (extracellular to periplasm), encoded by b0241orb0929orb1377orb2215.
- H2O [cytosol] + ATP [cytosol] + BET [perisplam] → ADP [cytosol] + Phosphate [cytosol] + H+ [cytosol] + BET [cytosol]. Glycine betaine transport via ABC system (periplasm) (EC 3.A.1.12.-), encoded by b2128andb2129andb2130andb2131.
- H+ [perisplam] + BET [perisplam] ⇌ H+ [cytosol] + BET [cytosol]. Glycine betaine transport via proton symport (periplasm) (EC 2.A.1.6.-), encoded by yeaV [b1801].
- Glycerol 2-phosphate [extracellular] ⇌ Glycerol 2-phosphate [perisplam]. Glycerol-2-phosphate transport via diffusion (extracellular to periplasm), encoded by b0241orb0929orb1377orb2215.
- Glycerol-3-phosphate [extracellular] ⇌ Glycerol-3-phosphate [perisplam]. Glycerol-3-phosphate transport via diffusion (extracellular to periplasm), encoded by b0241orb0929orb1377orb2215.
- H2O [cytosol] + ATP [cytosol] + Glycerol-3-phosphate [perisplam] → ADP [cytosol] + Phosphate [cytosol] + H+ [cytosol] + Glycerol-3-phosphate [cytosol]. sn-Glycerol 3-phosphate transport via ABC system (periplasm) (EC 3.6.3.20, 7.6.2.j), encoded by b3452andb3453andb3450andb3451.
- Phosphate [cytosol] + Glycerol-3-phosphate [perisplam] ⇌ Phosphate [perisplam] + Glycerol-3-phosphate [cytosol]. Glycerol-3-phosphate : phosphate antiporter (periplasm), encoded by glpT [b2240].
- Glycerate [extracellular] ⇌ Glycerate [perisplam]. D-glycerate transport via diffusion (extracellular to periplasm), encoded by b0241orb0929orb1377orb2215.
- H+ [perisplam] + Glycerate [perisplam] ⇌ H+ [cytosol] + Glycerate [cytosol]. D-glycerate transport via proton symport, reversible (periplasm), encoded by b3127orb2789.
- Glycolate [extracellular] ⇌ Glycolate [perisplam]. glycolate transport via diffusion (extracellular to periplasm), encoded by b0241orb0929orb1377orb2215.
- Glycine [extracellular] ⇌ Glycine [perisplam]. Glycine transport via diffusion (extracellular to periplasm), encoded by b0241orb0929orb1377orb2215.
- GMP [extracellular] ⇌ GMP [perisplam]. GMP transport via diffusion (extracellular to periplasm), encoded by b0241orb0929orb1377orb2215.
- Guanosine [extracellular] ⇌ Guanosine [perisplam]. guanosine transport via diffusion (extracellular to periplasm), encoded by b0241orb0929orb1377orb2215.
- H+ [perisplam] + Guanosine [perisplam] ⇌ H+ [cytosol] + Guanosine [cytosol]. guanosine transport in via proton symport (periplasm), encoded by nupG [b2964].
- Oxidized glutathione [extracellular] ⇌ Oxidized glutathione [perisplam]. glutathione (ox) transport via diffusion (extracellular to periplasm), encoded by b0241orb0929orb1377orb2215.
- GSH [extracellular] ⇌ GSH [perisplam]. glutathione transport via diffusion (extracellular to periplasm), encoded by b0241orb0929orb1377orb2215.
- H2O [cytosol] + ATP [cytosol] + GSH [perisplam] → ADP [cytosol] + Phosphate [cytosol] + GSH [cytosol] + H+ [cytosol]. Reduced glutathione via ABC system (periplasm) (EC 7.4.2.i), encoded by b0829andb0830andb0831andb0832.
- H2O [cytosol] + ATP [cytosol] + GSH [cytosol] → ADP [cytosol] + Phosphate [cytosol] + GSH [perisplam] + H+ [cytosol]. glutathione export via ABC system (cytoplasm to periplasm) (EC 3.6.3.M9), encoded by b0886andb0887.
- GTP [extracellular] ⇌ GTP [perisplam]. GTP transport via diffusion (extracellular to periplasm), encoded by b0241orb0929orb1377orb2215.
- Guanine [extracellular] ⇌ Guanine [perisplam]. Guanine transport via diffusion (extracellular to periplasm), encoded by tsx [b0411].
- H+ [perisplam] + Guanine [perisplam] ⇌ H+ [cytosol] + Guanine [cytosol]. guanine transport in via proton symport (periplasm), encoded by xanP [b3654].
- Guanine [perisplam] ⇌ Guanine [cytosol]. Guanine transport via diffusion (periplasm), encoded by unknown gene.
- H2O2 [extracellular] ⇌ H2O2 [perisplam]. hydrogen peroxide transport via diffusion (external), encoded by b0241orb0929orb1377orb2215.
- H2O [perisplam] → H2O [extracellular]. H2O transport via diffusion (extracellular to periplasm), encoded by b1377orb0929orb2215orb0241orb3875orb1319orb0957orSPONTANEOUS.
- H2O [cytosol] → H2O [perisplam]. H2O transport via diffusion (periplasm), encoded by b0875orSPONTANEOUS.
- H2S [cytosol] ⇌ H2S [perisplam]. h2s transport (periplasm), spontaneous (no gene).
- H2S [extracellular] ⇌ H2S [perisplam]. h2s transport via diffusion (extracellular to periplasm), encoded by b0241orb0929orb1377orb2215.
- H2 [extracellular] ⇌ H2 [perisplam]. hydrogen transport via diffusion (extracellular to periplasm), encoded by b0241orb0929orb1377orb2215.
- H2 [perisplam] ⇌ H2 [cytosol]. hydrogen transport diffusion (periplasm), spontaneous (no gene).
- 2 H+ [cytosol] + H2 [cytosol] + Ubiquinone-8 [cytosol] → 2 H+ [perisplam] + Ubiquinol-8 [cytosol]. hydrogenase (ubiquinone-8: 2 protons) (periplasm) (EC 1.18.99.1), encoded by (b0972andb0973andb0974)or(b2994andb2997)or(b2719andb2720andb2721andb2722andb2723andb2724).
- 3-Coumaric acid [extracellular] ⇌ 3-Coumaric acid [perisplam]. 3-hydroxycinnamic acid transport via diffusion (extracellular to periplasm), encoded by b0241orb0929orb1377orb2215.
- H+ [perisplam] + 3-Coumaric acid [perisplam] ⇌ H+ [cytosol] + 3-Coumaric acid [cytosol]. 3-hydroxycinnamic acid transport via proton symport, reversible (periplasm), encoded by mhpT [b0353].
- Palmitate [extracellular] ⇌ Palmitate [perisplam]. Hexadecanoate transport via facilitated irreversible diffusion (extracellular to periplasm), encoded by fadL [b2344].
- ATP [cytosol] + CoA [cytosol] + H+ [perisplam] + Palmitate [perisplam] ⇌ PPi [cytosol] + AMP [cytosol] + Palmitoyl-CoA [cytosol]. fatty-acid-CoA ligase (hexadecanoate transport via vectoral Co-A coupling) (EC 6.2.1.3), encoded by b1701orb1805.
- hexadecenoate [extracellular] ⇌ hexadecenoate [perisplam]. Hexadecenoate transport via facilitated irreversible diffusion (extracellular to periplasm), encoded by fadL [b2344].
- ATP [cytosol] + CoA [cytosol] + H+ [perisplam] + hexadecenoate [perisplam] ⇌ PPi [cytosol] + AMP [cytosol] + Hexadecenoyl-CoA [cytosol]. fatty-acid-CoA ligase (hexadecenoate transport via vectoral Co-A coupling) (EC 6.2.1.3), encoded by b1805orb1701.
- H2O [cytosol] + ATP [cytosol] + Hg2+ [cytosol] → ADP [cytosol] + Phosphate [cytosol] + H+ [cytosol] + Hg2+ [perisplam]. Mercury (Hg+2) ABC transporter (periplasm), encoded by zntA [b3469].
- H+ [perisplam] + Hg2+ [cytosol] ⇌ H+ [cytosol] + Hg2+ [perisplam]. mercury (Hg+2) transport out via proton antiport (periplasm), encoded by fieF [b3915].
- Hg2+ [extracellular] ⇌ Hg2+ [perisplam]. mercury (Hg+2) transport via diffusion (extracellular to periplasm), encoded by b0241orb0929orb1377orb2215.
- L-Histidine [extracellular] ⇌ L-Histidine [perisplam]. L-histidine transport via diffusion (extracellular to periplasm), encoded by b0241orb0929orb1377orb2215.
- H2O [cytosol] + ATP [cytosol] + L-Histidine [perisplam] → ADP [cytosol] + Phosphate [cytosol] + H+ [cytosol] + L-Histidine [cytosol]. L-histidine transport via ABC system (periplasm) (EC 3.6.3.21), encoded by b2309andb2307andb2306andb2308.
- H+ [perisplam] + L-Histidine [perisplam] ⇌ H+ [cytosol] + L-Histidine [cytosol]. L-histidine reversible transport via proton symport (periplasm), encoded by aroP [b0112].
- H+ [perisplam] + L-Homoserine [cytosol] ⇌ H+ [cytosol] + L-Homoserine [perisplam]. L-homoserineserine efflux via proton symport, encoded by b0813orb3824.
- L-Homoserine [extracellular] ⇌ L-Homoserine [perisplam]. L-homoserine transport via diffusion (extracellular to periplasm), encoded by b0241orb0929orb1377orb2215.
- Dihydro-3-coumaric acid [extracellular] ⇌ Dihydro-3-coumaric acid [perisplam]. 3-(3-hydroxyphenyl)propionate transport via diffusion (extracellular to periplasm), encoded by b0241orb0929orb1377orb2215.
- H+ [perisplam] + Dihydro-3-coumaric acid [perisplam] ⇌ H+ [cytosol] + Dihydro-3-coumaric acid [cytosol]. 3-(3-hydroxyphenyl)propionate transport via proton symport, reversible (periplasm), encoded by mhpT [b0353].
- H+ [perisplam] → H+ [extracellular]. proton transport via diffusion (extracellular to periplasm), encoded by b0929orb1377orb2215orb0241.
- Hexanoate [extracellular] ⇌ Hexanoate [perisplam]. Hexanoate transport via diffusion (extracellular to periplasm), encoded by b0241orb0929orb1377orb2215.
- ATP [cytosol] + CoA [cytosol] + H+ [perisplam] + Hexanoate [perisplam] ⇌ PPi [cytosol] + AMP [cytosol] + Hexanoyl-CoA [cytosol]. fatty-acid-CoA ligase (hexanoate transport via vectoral Co-A coupling) (EC 6.2.1.3), encoded by b1805orb1701.
- H+ [perisplam] + Hexanoate [perisplam] ⇌ H+ [cytosol] + Hexanoate [cytosol]. hexanoate transport via proton symport, reversible (periplasm), encoded by atoE [b2223].
- HYXN [extracellular] ⇌ HYXN [perisplam]. Hypoxanthine transport via diffusion (extracellular to periplasm), encoded by b0241orb0929orb1377orb2215.
- HYXN [perisplam] ⇌ HYXN [cytosol]. Hypoxanthine transport (periplasm), encoded by unknown gene.
- L-Idonate [extracellular] ⇌ L-Idonate [perisplam]. L-idonate transport via diffusion (extracellular to periplasm), encoded by b0241orb0929orb1377orb2215.
- H+ [perisplam] + L-Idonate [perisplam] ⇌ H+ [cytosol] + L-Idonate [cytosol]. L-idonate transport via proton symport, reversible (periplasm) (EC 3.6.3.-), encoded by idnT [b4265].
- L-Isoleucine [extracellular] ⇌ L-Isoleucine [perisplam]. L-isoleucine transport via diffusion (extracellular to periplasm), encoded by b0241orb0929orb1377orb2215.
- H2O [cytosol] + ATP [cytosol] + L-Isoleucine [perisplam] → ADP [cytosol] + Phosphate [cytosol] + H+ [cytosol] + L-Isoleucine [cytosol]. L-isoleucine transport via ABC system (periplasm) (EC 3.6.3.22), encoded by b3454andb3455andb3457andb3460andb3456.
- H+ [perisplam] + L-Isoleucine [perisplam] ⇌ H+ [cytosol] + L-Isoleucine [cytosol]. L-isoleucine reversible transport via proton symport (periplasm), encoded by brnQ [b0401].
- IMP [extracellular] ⇌ IMP [perisplam]. IMP transport via diffusion (extracellular to periplasm), encoded by b0241orb0929orb1377orb2215.
- H+ [cytosol] + indol [cytosol] ⇌ H+ [perisplam] + indol [perisplam]. Indole transport via proton symport, irreversible (periplasm), encoded by ((b3265andb3266)) or (mtr [b3161]).
- indol [extracellular] ⇌ indol [perisplam]. Indole transport via diffusion (extracellular to periplasm), encoded by b0241orb0929orb1377orb2215.
- Inosine [extracellular] ⇌ Inosine [perisplam]. inosine transport via diffusion (extracellular to periplasm), encoded by tsx [b0411].
- H+ [perisplam] + Inosine [perisplam] ⇌ H+ [cytosol] + Inosine [cytosol]. inosine transport in via proton symport (periplasm), encoded by (nupG [b2964]) or (xapB [b2406]).
- L-Inositol [extracellular] ⇌ L-Inositol [perisplam]. inositol transport via diffusion (extracellular to periplasm), encoded by b0241orb0929orb1377orb2215.
- H2O [cytosol] + ATP [cytosol] + Isethionate [perisplam] → ADP [cytosol] + Phosphate [cytosol] + H+ [cytosol] + Isethionate [cytosol]. isethionate transport via ABC system (periplasm), encoded by (b0365andb0366andb0367)or(b0936andb0933andb0934).
- H2O [cytosol] + ATP [cytosol] + kdo2-lipid iva [cytosol] → ADP [cytosol] + Phosphate [cytosol] + H+ [cytosol] + kdo2-lipid iva [perisplam]. KDO(2)-lipid IV A transport via ABC system (periplasm), encoded by msbA [b0914].
- kdo2-lipid iva [perisplam] ⇌ kdo2-lipid iva [extracellular]. KDO(2)-lipid IV A transport via vector (periplasm to extracellular), encoded by unknown gene.
- H2O [cytosol] + ATP [cytosol] + K+ [perisplam] → ADP [cytosol] + Phosphate [cytosol] + H+ [cytosol] + K+ [cytosol]. Potassium ABC transporter (periplasm) (EC 3.6.3.10, 3.6.3.12, 7.2.2.d), encoded by b0698andb0697andb0696.
- H+ [perisplam] + K+ [perisplam] → H+ [cytosol] + K+ [cytosol]. potassium transport in via proton symport (periplasm) (EC 2.A.37.-.-), encoded by b1250or(b1291andb3290andb1363)orb3747or(b1291andb3290andb3849).
- H+ [perisplam] + K+ [cytosol] ⇌ H+ [cytosol] + K+ [perisplam]. potassium transport out via proton antiport (periplasm) (EC 2.A.37.-.-), encoded by b1216orb0842orb3350orb0047.
- K+ [extracellular] ⇌ K+ [perisplam]. potassium transport via diffusion (extracellular to periplasm) (EC 1.A.1.-.-), encoded by b0241orb0929orb1377orb2215.
- LACT [extracellular] ⇌ LACT [perisplam]. Lactose transport via diffusion (extracellular to periplasm), encoded by b0241orb0929orb1377orb2215.
- H+ [perisplam] + LACT [cytosol] ⇌ H+ [cytosol] + LACT [perisplam]. Lactose transport via proton aniport (periplasm), encoded by b2170orb0070orb1528.
- H+ [perisplam] + LACT [perisplam] ⇌ H+ [cytosol] + LACT [cytosol]. Lactose transport via proton symport (periplasm), encoded by lacY [b0343].
- L-Leucine [extracellular] ⇌ L-Leucine [perisplam]. L-leucine transport via diffusion (extracellular to periplasm), encoded by b0241orb0929orb1377orb2215.
- H2O [cytosol] + ATP [cytosol] + L-Leucine [perisplam] → ADP [cytosol] + Phosphate [cytosol] + H+ [cytosol] + L-Leucine [cytosol]. L-leucine transport via ABC system (periplasm) (EC 3.6.3.22), encoded by (b3454andb3455andb3457andb3458andb3456)or(b3454andb3455andb3457andb3460andb3456).
- H+ [perisplam] + L-Leucine [perisplam] ⇌ H+ [cytosol] + L-Leucine [cytosol]. L-leucine reversible transport via proton symport (periplasm), encoded by brnQ [b0401].
- H2O [cytosol] + ATP [cytosol] + kdo2-lipid a [cytosol] → ADP [cytosol] + Phosphate [cytosol] + H+ [cytosol] + kdo2-lipid a [perisplam]. lipid A transport via ABC system (periplasm) (EC 3.6.3.39), encoded by msbA [b0914].
- kdo2-lipid a [perisplam] ⇌ kdo2-lipid a [extracellular]. lipid A transport via vector (periplasm to extracellular), encoded by unknown gene.
- H2O [cytosol] + ATP [cytosol] + cold adapted KDO(2)-lipid (A) [cytosol] → ADP [cytosol] + Phosphate [cytosol] + H+ [cytosol] + cold adapted KDO(2)-lipid (A) [perisplam]. lipid (cold) A transport via ABC system (periplasm), encoded by msbA [b0914].
- cold adapted KDO(2)-lipid (A) [perisplam] ⇌ cold adapted KDO(2)-lipid (A) [extracellular]. cold lipid A transport via vector (periplasm to extracellular), encoded by unknown gene.
- L-Lactate [extracellular] ⇌ L-Lactate [perisplam]. L-lactate transport via diffusion (extracellular to periplasm), encoded by b0241orb0929orb1377orb2215.
- H+ [perisplam] + L-Lactate [perisplam] ⇌ H+ [cytosol] + L-Lactate [cytosol]. L-lactate reversible transport via proton symport (periplasm), encoded by b3603orb2975.
- L-Lyxose [extracellular] ⇌ L-Lyxose [perisplam]. L-Lyxose transport via diffusion (extracellular to periplasm), encoded by b0241orb0929orb1377orb2215.
- H+ [perisplam] + L-Lyxose [perisplam] ⇌ H+ [cytosol] + L-Lyxose [cytosol]. L-Lyxose transport via proton symport (periplasm), encoded by rhaT [b3907].
- D-Malate [extracellular] ⇌ D-Malate [perisplam]. D-Malate transport via diffusion (extracellular to periplasm), encoded by b1377orb0929orb2215orb0241.
- 2 H+ [perisplam] + D-Malate [perisplam] ⇌ 2 H+ [cytosol] + D-Malate [cytosol]. D-Malate transport via proton symport (2 H) (periplasm), encoded by dctA [b3528].
- 2 H+ [perisplam] + L-Malate [perisplam] ⇌ 2 H+ [cytosol] + L-Malate [cytosol]. Malate transport via proton symport (2 H) (periplasm), encoded by dctA [b3528].
- 3 H+ [perisplam] + L-Malate [perisplam] ⇌ 3 H+ [cytosol] + L-Malate [cytosol]. Malate transport via proton symport (3 H) (periplasm), encoded by b4138orb4123.
- Maltohexaose [extracellular] ⇌ Maltohexaose [perisplam]. maltohexaose transport via diffusion (extracellular to periplasm) irreversible, encoded by lamB [b4036].
- H2O [cytosol] + ATP [cytosol] + Maltohexaose [perisplam] → ADP [cytosol] + Phosphate [cytosol] + H+ [cytosol] + Maltohexaose [cytosol]. maltohexaose transport via ABC system (periplasm), encoded by b4034andb4033andb4032andb4035.
- Maltopentaose [extracellular] ⇌ Maltopentaose [perisplam]. maltopentaoseMaltotriose transport via diffusion (extracellular to periplasm) irreversible, encoded by lamB [b4036].
- H2O [cytosol] + ATP [cytosol] + Maltopentaose [perisplam] → ADP [cytosol] + Phosphate [cytosol] + H+ [cytosol] + Maltopentaose [cytosol]. maltopentaose transport via ABC system (periplasm), encoded by b4034andb4033andb4032andb4035.
- Maltose [extracellular] ⇌ Maltose [perisplam]. maltoseMaltotriose transport via diffusion (extracellular to periplasm) irreversible, encoded by lamB [b4036].
- H2O [cytosol] + ATP [cytosol] + Maltose [perisplam] → ADP [cytosol] + Phosphate [cytosol] + H+ [cytosol] + Maltose [cytosol]. maltose transport via ABC system (periplasm) (EC 3.6.3.18, 3.6.3.19, 3.A.1.1.-), encoded by b4034andb4033andb4032andb4035.
- Amylotriose [extracellular] ⇌ Amylotriose [perisplam]. Maltotriose transport via diffusion (extracellular to periplasm) irreversible, encoded by lamB [b4036].
- H2O [cytosol] + ATP [cytosol] + Amylotriose [perisplam] → ADP [cytosol] + Phosphate [cytosol] + H+ [cytosol] + Amylotriose [cytosol]. Maltotriose transport via ABC system (periplasm) (EC 3.6.3.18), encoded by b4034andb4033andb4032andb4035.
- Maltotetraose [extracellular] ⇌ Maltotetraose [perisplam]. maltotetraoseMaltotriose transport via diffusion (extracellular to periplasm) irreversible, encoded by lamB [b4036].
- H2O [cytosol] + ATP [cytosol] + Maltotetraose [perisplam] → ADP [cytosol] + Phosphate [cytosol] + H+ [cytosol] + Maltotetraose [cytosol]. maltotetraose transport via ABC system (periplasm) (EC 3.6.3.18, 7.5.2.1), encoded by b4034andb4033andb4032andb4035.
- D-mannose-6-phosphate [extracellular] ⇌ D-mannose-6-phosphate [perisplam]. Mannose 6-phosphate transport via diffusion (extracellular to periplasm), encoded by b0241orb0929orb1377orb2215.
- alpha-Mannosylglycerate [extracellular] ⇌ alpha-Mannosylglycerate [perisplam]. 2-O-alpha-mannosyl-D-glycerate transport via diffusion (extracellular to periplasm), encoded by b0241orb0929orb1377orb2215.
- D-Mannose [extracellular] ⇌ D-Mannose [perisplam]. D-mannose transport via diffusion (extracellular to periplasm), encoded by b0241orb0929orb1377orb2215.
- Melibiose [extracellular] ⇌ Melibiose [perisplam]. melibiose transport via diffusion (extracellular to periplasm), encoded by b0241orb0929orb1377orb2215.
- H+ [perisplam] + Melibiose [perisplam] ⇌ H+ [cytosol] + Melibiose [cytosol]. melibiose transport in via symport (periplasm), encoded by melB [b4120].
- H+ [perisplam] + Melibiose [cytosol] ⇌ H+ [cytosol] + Melibiose [perisplam]. melibiose transport in via antiport (periplasm), encoded by ydeA [b1528].
- D-Methionine [extracellular] ⇌ D-Methionine [perisplam]. D-methionine transport via diffusion (extracellular to periplasm), encoded by b0241orb0929orb1377orb2215.
- H2O [cytosol] + ATP [cytosol] + D-Methionine [perisplam] → ADP [cytosol] + Phosphate [cytosol] + H+ [cytosol] + D-Methionine [cytosol]. D-methionine transport via ABC system (periplasm) (EC 7.4.2.j), encoded by b0198andb0199andb0197.
- L-Methionine Sulfoxide [extracellular] ⇌ L-Methionine Sulfoxide [perisplam]. L-methionine S-oxide diffusion (extracellular), encoded by b0241orb0929orb1377orb2215.
- H2O [cytosol] + ATP [cytosol] + L-Methionine Sulfoxide [perisplam] → ADP [cytosol] + Phosphate [cytosol] + H+ [cytosol] + L-Methionine Sulfoxide [cytosol]. L-methionine S-oxide transport via ABC system (periplasm), encoded by unknown gene.
- L-methionine-R-sulfoxide [extracellular] ⇌ L-methionine-R-sulfoxide [perisplam]. L-methionine R-oxide diffusion (extracellular), encoded by b0241orb0929orb1377orb2215.
- H2O [cytosol] + ATP [cytosol] + L-methionine-R-sulfoxide [perisplam] → ADP [cytosol] + Phosphate [cytosol] + H+ [cytosol] + L-methionine-R-sulfoxide [cytosol]. L-methionine R-oxide transport via ABC system (periplasm), encoded by unknown gene.
- L-Methionine [extracellular] ⇌ L-Methionine [perisplam]. L-methionine transport via diffusion (extracellular to periplasm), encoded by b0241orb0929orb1377orb2215.
- H2O [cytosol] + ATP [cytosol] + L-Methionine [perisplam] → ADP [cytosol] + Phosphate [cytosol] + L-Methionine [cytosol] + H+ [cytosol]. L-methionine transport via ABC system (periplasm) (EC 3.6.3.22), encoded by b0198andb0199andb0197.
- Mg_Mg [extracellular] ⇌ Mg_Mg [perisplam]. magnesium (Mg+2) transport via diffusion (extracellular to periplasm) (EC 1.A.35.-.-), encoded by b0241orb0929orb1377orb2215.
- 2 H+ [cytosol] + Mg_Mg [perisplam] ⇌ 2 H+ [perisplam] + Mg_Mg [cytosol]. magnesium (Mg+2) transport in/out via proton antiport (periplasm), encoded by unknown gene.
- Mg_Mg [perisplam] → Mg_Mg [cytosol]. magnesium (+2) transport in via diffusion (EC 1.A.35.-.-), encoded by corA [b3816].
- H2O [cytosol] + ATP [cytosol] + Mg_Mg [perisplam] → ADP [cytosol] + Phosphate [cytosol] + H+ [cytosol] + Mg_Mg [cytosol]. Magnesium (Mg+2) ABC transporter (ubtake, periplasm) (EC 3.6.3.2, 7.2.2.m), encoded by mgtA [b4242].
- Phytate [extracellular] ⇌ Phytate [perisplam]. myo-inositol phosphate transport via diffusion (extracellular to periplasm), encoded by unknown gene.
- S-Methyl-L-methionine [extracellular] ⇌ S-Methyl-L-methionine [perisplam]. S-methyl-L-methionine transport via diffusion (extracellular to periplasm), encoded by b0241orb0929orb1377orb2215.
- H+ [perisplam] + S-Methyl-L-methionine [perisplam] → H+ [cytosol] + S-Methyl-L-methionine [cytosol]. S-methylmethionine permease (periplasm), encoded by mmuP [b0260].
- D-Mannitol [extracellular] ⇌ D-Mannitol [perisplam]. mannitol transport via diffusion (extracellular to periplasm), encoded by b0241orb0929orb1377orb2215.
- Mn2+ [extracellular] ⇌ Mn2+ [perisplam]. Manganese (Mn+2) transport via diffusion (extracellular to periplasm), encoded by b0241orb0929orb1377orb2215.
- Mn2+ [cytosol] + H+ [perisplam] ⇌ Mn2+ [perisplam] + H+ [cytosol]. manganese (Mn+2) transport out via proton antiport (periplasm), encoded by b3915orb0752.
- Mn2+ [perisplam] → Mn2+ [cytosol]. manganese transport in via permease (no H+), encoded by zupT [b3040].
- Mn2+ [perisplam] + H+ [perisplam] → Mn2+ [cytosol] + H+ [cytosol]. manganese (Mn+2) transport in via proton symport (periplasm) (EC 2.A.55.-.-), encoded by mntH [b2392].
- Molybdate [extracellular] ⇌ Molybdate [perisplam]. molybdate transport via diffusion (extracellular to periplasm), encoded by b0241orb0929orb1377orb2215.
- 2 Undecaprenyl-diphospho-N-acetylmuramoyl--N-acetylglucosamine-L-ala-D-glu-meso-2-6-diaminopimeloyl-D-ala-D-ala [cytosol] → 2 H+ [cytosol] + 2 Bactoprenyl diphosphate [perisplam] + two linked disacharide pentapeptide murein units (uncrosslinked, middle of chain) [perisplam]. murein polymerizing transglycosylase, encoded by b2519orb0149orb3396.
- Undecaprenyl-diphospho-N-acetylmuramoyl--N-acetylglucosamine-L-ala-D-glu-meso-2-6-diaminopimeloyl-D-ala-D-ala [cytosol] + two linked disacharide pentapeptide murein units (uncrosslinked, middle of chain) [perisplam] ⇌ Bactoprenyl diphosphate [cytosol] + three linked disacharide pentapeptide murein units (uncrosslinked, middle of chain) [perisplam]. murein polymerizing transglycosylase 2 (three linked units), encoded by b0149orb2519orb3396.
- methanesulfonate [extracellular] ⇌ methanesulfonate [perisplam]. methanesulfonate transport via diffusion (extracellular to periplasm), encoded by b0241orb0929orb1377orb2215.
- H2O [cytosol] + ATP [cytosol] + methanesulfonate [perisplam] → ADP [cytosol] + Phosphate [cytosol] + H+ [cytosol] + methanesulfonate [cytosol]. methanesulfonate transport via ABC system (periplasm), encoded by b0936andb0933andb0934.
- Nitrous oxide [extracellular] ⇌ Nitrous oxide [perisplam]. nitrious oxide transport via diffusion (extracellular to periplasm), encoded by b0241orb0929orb1377orb2215.
- Nitrous oxide [perisplam] ⇌ Nitrous oxide [cytosol]. nitrious oxide transport (diffusion), spontaneous (no gene).
- Niacin [extracellular] ⇌ Niacin [perisplam]. Nicotinic acid transport via diffusion (extracellular to periplasm), encoded by b0241orb0929orb1377orb2215.
- Niacin [perisplam] ⇌ Niacin [cytosol]. Nicotinic acid uptake (periplasm), encoded by unknown gene.
- NADH [cytosol] + 4 H+ [cytosol] + Ubiquinone-8 [cytosol] ⇌ NAD [cytosol] + 3 H+ [perisplam] + Ubiquinol-8 [cytosol]. NADH dehydrogenase (ubiquinone-8 & 3 protons) (periplasm) (EC 1.6.5.3), encoded by b2276andb2277andb2278andb2279andb2280andb2281andb2282andb2283andb2284andb2285andb2286andb2287andb2288.
- 3 H+ [perisplam] → 3 H+ [cytosol]. sodium proton antiporter (H:NA is 1.5) (periplasm), encoded by nhaB [b1186].
- NH3 [extracellular] ⇌ NH3 [perisplam]. ammonia transport via diffusion (extracellular to periplasm), encoded by b0241orb0929orb1377orb2215.
- NH3 [perisplam] ⇌ NH3 [cytosol]. ammonia reversible transport (periplasm), encoded by b0451orSPONTANEOUS.
- Ni2+ [extracellular] ⇌ Ni2+ [perisplam]. nickel transport via diffusion (extracellular to periplasm), encoded by b0241orb0929orb1377orb2215.
- H+ [perisplam] + Ni2+ [cytosol] ⇌ H+ [cytosol] + Ni2+ [perisplam]. nickle (Ni+2) transport out via proton antiport (periplasm), encoded by b3915orb0752.
- Ni2+ [perisplam] → Ni2+ [cytosol]. nickel (+2) transport in via permease (no H+), encoded by corA [b3816].
- H2O [cytosol] + ATP [cytosol] + Ni2+ [cytosol] → ADP [cytosol] + Phosphate [cytosol] + H+ [cytosol] + Ni2+ [perisplam]. Nickle (Ni+2) ABC transporter (periplasm), encoded by zntA [b3469].